AGORA2 Salmonella enterica subsp enterica serovar Enteritidis str LA5: Arginine and proline metabolism
Organism: Salmonella enterica subsp enterica serovar Enteritidis str LA5
46 reactions and 72 genes.

1. 1-Pyrroline-4-hydroxy-2-carboxylate aminohydrolase (decyclizing), EC 3.5.4.22
   1-Pyrroline-4-hydroxy-2-carboxylate + H2O + H+ <=> 2,5-Dioxopentanoate + Ammonium  (cytosol)
   Genes: SELA5_RS16010

2. 5-deoxyadenosine nuclosidase
   5-Deoxyadenosine + H2O => 5-deoxyribose + Adenine  (cytosol)

3. acetylornithine transaminase, EC 2.6.1.11
   N(2)-acetyl-L-ornithine + 2-Oxoglutarate <=> 2-acetamido-5-oxopentanoate + L-glutamate  (cytosol)
   Genes: 1147754.3.2380_7.peg

4. glutamate 5-kinase, EC 2.7.2.11
   ATP + L-glutamate => ADP + L-Glutamate 5-phosphate  (cytosol)
   Genes: 1147754.3.1902.peg

5. Glutamate-5-semialdehyde dehydrogenase, reversible, EC 1.2.1.41
   L-Glutamate 5-phosphate + H+ + NADPH <=> L-Glutamate 5-semialdehyde + NADP+ + phosphate  (cytosol)
   Genes: 1147754.3.1901.peg

6. ornithine transacetylase, EC 2.3.1.35
   N(2)-acetyl-L-ornithine + L-glutamate <=> N-acetyl-L-glutamate(2-) + Ornithine  (cytosol)
   Genes: 1147754.3.2379.peg

7. acetylglutamate kinase, EC 2.7.2.8
   N-acetyl-L-glutamate(2-) + ATP => N-acetyl-L-gamma-glutamyl phosphate(3-) + ADP  (cytosol)
   Genes: (SELA5_RS11855 or WP_001068659.1) or (WP_001068659.1 or SELA5_RS11855)

8. L-Arginine:glycine amidinotransferase
   4-Aminobutanoate + L-arginine <=> 4-Guanidinobutanoate + Ornithine  (cytosol)
   Genes: SELA5_RS05625 or WP_000130175.1 or SELA5_RS11795 or SELA5_RS01950

9. 4-Guanidinobutanoate amidinohydrolase
   4-Guanidinobutanoate + H2O <=> 4-Aminobutanoate + Urea  (cytosol)
   Genes: SELA5_RS06690 or WP_001180689.1

10. Adenosylmethionine Decarboxylase, EC 4.1.1.50
   S-Adenosyl-L-methionine + H+ => S-Adenosylmethioninamine + CO2  (cytosol)
   Genes: SELA5_RS17425

11. allophanate hydrolase, EC 3.5.1.54
   Allophanate + H2O + 3 H+ => 2 CO2 + 2 Ammonium  (cytosol)
   Genes: SELA5_RS02405 and SELA5_RS02400

12. amidase, EC 3.5.1.4
   4-Guanidinobutanamide + H2O => 4-Guanidinobutanoate + Ammonium  (cytosol)
   Genes: SELA5_RS09585 or SELA5_RS18470

13. amidase, EC 3.5.1.4
   H2O + 2-Phenylacetamide => Ammonium + phenylacetate  (cytosol)
   Genes: SELA5_RS09585 or SELA5_RS18470

14. amidase, EC 3.5.1.4
   Acetamide + H2O => Acetate + Ammonium  (cytosol)
   Genes: SELA5_RS18470 or SELA5_RS09585

15. amidase, EC 3.5.1.4
   Acrylamide + H2O => acrylate + Ammonium  (cytosol)
   Genes: SELA5_RS09585 or SELA5_RS18470

16. Arginine deiminase, EC 3.5.3.6
   L-arginine + H2O => L-citrulline + Ammonium  (cytosol)
   Genes: (WP_000410844.1 or SELA5_RS13455) or (SELA5_RS13455 or WP_000410844.1)

17. arginine decarboxylase, EC 4.1.1.19
   L-arginine + H+ => agmatinium(2+) + CO2  (cytosol)
   Genes: SELA5_RS12685 or SELA5_RS13835 or (WP_001278580.1 or WP_000978691.1)

18. agmatinase, EC 3.5.3.11
   agmatinium(2+) + H2O => Putrescine + Urea  (cytosol)
   Genes: SELA5_RS13785 or WP_000105553.1

19. Spermidine:putrescine 4-aminobutyltransferase
   Putrescine + Spermidine <=> trimethylenediaminium + Homospermidine  (cytosol)
   Genes: SELA5_RS11715 or WP_000197216.1 or SELA5_RS18235

20. Putrescine:putrescine 4-aminobutyltransferase (ammonia-forming)
   2 Putrescine <=> Homospermidine + Ammonium  (cytosol)
   Genes: SELA5_RS18235 or WP_000197216.1 or SELA5_RS11715

21. Putrescine Transaminase, EC 2.6.1.29
   2-Oxoglutarate + Putrescine => 4-Aminobutanal + L-glutamate  (cytosol)
   Genes: SELA5_RS10885 or WP_000581213.1

22. Arginine racemase
   L-arginine <=> D-arginine  (cytosol)
   Genes: SELA5_RS01180 or SELA5_RS16510

23. Arginine succinyltransferase, EC 2.3.1.109
   L-arginine + Succinyl-CoA => CoA + H+ + N2-Succinyl-L-arginine  (cytosol)
   Genes: WP_001263889.1 or SELA5_RS03235

24. Succinylarginine dihydrolase, EC 2.6.1.69
   2 H2O + 2 H+ + N2-Succinyl-L-arginine => CO2 + 2 Ammonium + N2-Succinyl-L-ornithine  (cytosol)
   Genes: (WP_000123938.1 or SELA5_RS03225) or (WP_000410844.1 or SELA5_RS13455)

25. Succinylornithine transaminase, EC 2.6.1.81
   2-Oxoglutarate + N2-Succinyl-L-ornithine => L-glutamate + N2-Succinyl-L-glutamate 5-semialdehyde  (cytosol)
   Genes: SELA5_RS03240

26. Succinylglutamic semialdehyde dehydrogenase, EC 1.2.1.71
   H2O + NAD+ + N2-Succinyl-L-glutamate 5-semialdehyde => 2 H+ + NADH + N2-Succinyl-L-glutamate  (cytosol)
   Genes: SELA5_RS03230

27. Succinylglutamate desuccinylase, EC 3.5.1.96
   H2O + N2-Succinyl-L-glutamate => L-glutamate + Succinate  (cytosol)
   Genes: (WP_000368441.1 or SELA5_RS03220) or (SELA5_RS03220 or WP_000368441.1)

28. Carbamate kinase, EC 2.7.2.2
   ATP + CO2 + Ammonium <=> ADP + Carbamoyl phosphate + 2 H+  (cytosol)
   Genes: SELA5_RS13450 or SELA5_RS15425 or WP_000855344.1 or WP_000428751.1

29. N-acetylornithine carbamoyltransferase, EC 2.1.3.9
   N(2)-acetyl-L-ornithine + Carbamoyl phosphate => N-Acetyl-L-citrulline + phosphate  (cytosol)
   Genes: SELA5_RS13775 or SELA5_RS05620 or WP_000098652.1 or WP_000087335.1 or WP_000593035.1

30. Creatinine iminohydrolase
   creatinine + H2O + H+ <=> N-Methylhydantoin + Ammonium  (cytosol)
   Genes: WP_001176284.1 or SELA5_RS21550

31. Diamine oxidase
   1,5-Diaminopentane + H2O + O2 => 5-Aminopentanal + Hydrogen peroxide + Ammonium  (cytosol)
   Genes: WP_001094307.1

32. L-Erythro-4-Hydroxyglutamate:2-Oxoglutarate Aminotransferase, EC 2.6.1.1
   2-Oxoglutarate + erythro-4-hydroxy-L-glutamate(1-) => 4-hydroxy-2-oxoglutarate(2-) + L-glutamate  (cytosol)
   Genes: SELA5_RS19695 or SELA5_RS11760 or WP_000462653.1

33. 2-dehydro-3-deoxy-phosphogluconate aldolase, EC 4.1.2.14
   4-hydroxy-2-oxoglutarate(2-) <=> glyoxylate + Pyruvate  (cytosol)
   Genes: ((SELA5_RS13350 or SELA5_RS09010 or SELA5_RS20470) and SELA5_RS20470) or (SELA5_RS09010 or SELA5_RS20470 or SELA5_RS13350)

34. gamma-glutamyl-gamma aminobutyric acid dehydrogenase, EC 1.2.1.-
   gamma-glutamyl-gamma-butyraldehyde + H2O + NADP+ <=> gamma-glutamyl-gamma aminobutyric acid + 2 H+ + NADPH  (cytosol)
   Genes: SELA5_RS17795 or WP_000799940.1 or WP_001289141.1

35. Gamma-glutamyl-gamma aminobutyric acid dehydrogenase, NAD, EC 1.2.1.-
   gamma-glutamyl-gamma-butyraldehyde + H2O + NAD+ <=> gamma-glutamyl-gamma aminobutyric acid + 2 H+ + NADH  (cytosol)
   Genes: SELA5_RS17795 or WP_001289141.1 or WP_000799940.1

36. S-Adenosyl-L-methionine:[myelin-basic-protein]-arginine N-omega methyltransferase
   S-Adenosyl-L-methionine + [Myeline basic protein] L-arginine <=> S-Adenosyl-L-homocysteine + H+ + [Myeline basic protein] N(omega)-methyl-L-arginine  (cytosol)
   Genes: WP_000095957.1

37. N-Methylputrescine Hydrolase
   H2O + N-methylputrescinium(2+) + O2 => 4-Methylaminobutanal + Hydrogen peroxide + Ammonium  (cytosol)
   Genes: WP_001094307.1

38. methylthioadenosine nucleosidase, EC 3.2.2.16
   5-Methylthioadenosine + H2O => 5-Methylthio-D-ribose + Adenine  (cytosol)
   Genes: SELA5_RS18905 and SELA5_RS18905

39. L-ProlineNADP+ 5-oxidoreductase, EC 1.5.1.2
   NADP+ + L-proline <=> 1-Pyrroline-5-carboxylate + 2 H+ + NADPH  (cytosol)
   Genes: WP_000412192.1 or SELA5_RS16165

40. L-ProlineNAD+ 5-Oxidoreductase, EC 1.5.1.2, 1.5.99.8
   NAD+ + L-proline => 1-Pyrroline-5-carboxylate + 2 H+ + NADH  (cytosol)
   Genes: WP_000412192.1 or SELA5_RS16165

41. Proline Dehydrogenase, EC 1.5.-.-, 1.5.99.8
   FAD + L-proline => 1-Pyrroline-5-carboxylate + FADH2 + H+  (cytosol)
   Genes: SELA5_RS06045 or SELA5_RS24555

42. Proline dehydrogenase (trans-4-Hydroxy-L-proline), EC 1.5.99.8
   trans-4-hydroxy-L-proline + FAD <=> L-1-Pyrroline-3-hydroxy-5-carboxylate + FADH2 + H+  (cytosol)
   Genes: SELA5_RS24555 or SELA5_RS06045

43. Glutathionylspermidine amidase, EC 3.5.1.78
   Glutathionylspermidine + H2O => Reduced glutathione + Spermidine  (cytosol)
   Genes: SELA5_RS14105

44. Glutathionylspermidine synthetase, EC 6.3.1.8
   ATP + Reduced glutathione + Spermidine => ADP + Glutathionylspermidine + H+ + phosphate  (cytosol)
   Genes: WP_000442833.1 or SELA5_RS14105

45. Spermidine acetyltransferase, EC 2.3.1.57
   Acetyl-CoA + Spermidine => N(1)-acetylspermidinium(2+) + CoA + H+  (cytosol)
   Genes: WP_000199997.1 or SELA5_RS22770

46. Spermidine acetyltransferase (N8), EC 2.3.1.57, 2.6.1.29
   Acetyl-CoA + Spermidine => CoA + H+ + N(8)-acetylspermidinium(2+)  (cytosol)
   Genes: WP_000199997.1 or SELA5_RS22770

Genes: SELA5_RS16010, SELA5_RS06690, WP_001180689.1, SELA5_RS11855, WP_001068659.1, SELA5_RS13775, SELA5_RS05620, WP_000098652.1, WP_000087335.1, WP_000593035.1, 1147754.3.2380_7.peg, SELA5_RS17425, SELA5_RS13785, WP_000105553.1, SELA5_RS02405, SELA5_RS02400, SELA5_RS09585, SELA5_RS18470, SELA5_RS05625, WP_000130175.1, SELA5_RS11795, SELA5_RS01950, WP_000410844.1, SELA5_RS13455, SELA5_RS12685, SELA5_RS13835, WP_001278580.1, WP_000978691.1, SELA5_RS01180, SELA5_RS16510, WP_001263889.1, SELA5_RS03235, SELA5_RS13450, SELA5_RS15425, WP_000855344.1, WP_000428751.1, WP_001176284.1, SELA5_RS21550, WP_001094307.1, SELA5_RS13350, SELA5_RS09010, SELA5_RS20470, SELA5_RS19695, SELA5_RS11760, WP_000462653.1, 1147754.3.1901.peg, SELA5_RS17795, WP_000799940.1, WP_001289141.1, 1147754.3.1902.peg, SELA5_RS14105, WP_000442833.1, WP_000095957.1, SELA5_RS18905, 1147754.3.2379.peg, WP_000412192.1, SELA5_RS16165, SELA5_RS06045, SELA5_RS24555, SELA5_RS11715, WP_000197216.1, SELA5_RS18235, SELA5_RS10885, WP_000581213.1, WP_000123938.1, SELA5_RS03225, WP_000368441.1, SELA5_RS03220, SELA5_RS03230, SELA5_RS03240, WP_000199997.1, SELA5_RS22770